Aminosugar metabolism in Salmonella enterica subsp enterica serovar Agona str 24 H 04
Subsystem of AGORA2 Salmonella enterica subsp enterica serovar Agona str 24 H 04, a genome-scale metabolic model of Salmonella enterica subsp enterica serovar Agona str 24 H 04, version 2.01. It holds 20 reactions and 29 genes.

1. N-Acetylneuraminate lyase, EC 4.1.3.3
   N-acetylneuraminate => N-acetyl-D-mannosamine + Pyruvate  (cytosol)
   Genes: (SA24_RS15140 or WP_001029668.1) or (SA24_RS15140 or WP_001029668.1)

2. N-Acetyl-D-Mannosamine Kinase, EC 2.7.1.60
   N-acetyl-D-mannosamine + ATP => N-acetyl-D-mannosamine 6-phosphate(2-) + ADP + H+  (cytosol)
   Genes: SA24_RS15125 or WP_000208983.1

3. N-acetylmannosamine 6-phosphate epimerase, EC 5.1.3.9
   N-acetyl-D-mannosamine 6-phosphate(2-) <=> N-acetyl-D-glucosamine 6-phosphate(2-)  (cytosol)
   Genes: SA24_RS15130 or WP_000054439.1

4. Phosphoacetylglucosamine Mutase, EC 5.4.2.3
   N-acetyl-D-glucosamine 6-phosphate(2-) <=> N-Acetyl-D-glucosamine 1-phosphate  (cytosol)
   Genes: SA24_RS17560 or WP_000816454.1

5. UDP-N-Acetylglucosamine Diphosphorylase, EC 2.7.7.23
   N-Acetyl-D-glucosamine 1-phosphate + H+ + UTP => Diphosphate + UDP-N-acetyl-alpha-D-glucosamine(2-)  (cytosol)
   Genes: 1265660.3.3943_5_4.peg

6. UDP-N-acetylglucosamine 2-epimerase, EC 5.1.3.14
   UDP-N-acetyl-alpha-D-glucosamine(2-) <=> UDP-N-acetyl-D-mannosamine  (cytosol)
   Genes: SA24_RS25050

7. UDP-N-acetyl-D-mannosamine oxidoreductase, EC 1.1.1.336
   H2O + 2 NAD+ + UDP-N-acetyl-D-mannosamine => 3 H+ + 2 NADH + UDP-N-acetyl-D-mannosaminouronate  (cytosol)
   Genes: WP_000011233.1 or SA24_RS25055

8. UDP-N-acetyl-D-glucosamine 2-epimerase (Hydrolysis), EC 3.2.1.183, 5.1.3.14, 5.1.3.7
   H2O + UDP-N-acetyl-alpha-D-glucosamine(2-) <=> N-acetyl-D-mannosamine + H+ + UDP  (cytosol)
   Genes: SA24_RS25050

9. N-Acetyl-D-mannosamine 6-phosphate hydrolase
   N-acetyl-D-mannosamine + phosphate <=> N-acetyl-D-mannosamine 6-phosphate(2-) + H2O  (cytosol)
   Genes: WP_000830109.1

10. UDP-N-Acetylglucosamine 4-Epimerase, EC 5.1.3.7
   UDP-N-acetyl-alpha-D-glucosamine(2-) <=> UDP-N-acetyl-D-galactosamine(2-)  (cytosol)
   Genes: SA24_RS17970 or (SA24_RS22215 or SA24_RS17970 or WP_001265467.1)

11. UDP-N-acetylglucosamine acyltransferase, EC 2.3.1.129
   (R)-3-Hydroxytetradecanoyl-[acyl-carrier protein] + UDP-N-acetyl-alpha-D-glucosamine(2-) <=> acyl carrier protein + UDP-3-O-(3-hydroxytetradecanoyl)-N-acetylglucosamine  (cytosol)
   Genes: WP_000565950.1 or SA24_RS27625

12. UDP-N-acetylglucosamine 1-carboxyvinyltransferase (EC 2.5.1.7)
   Phosphoenolpyruvate + UDP-N-acetyl-alpha-D-glucosamine(2-) <=> phosphate + UDP-N-acetyl-3-O-(1-carboxyvinyl)-D-glucosamine  (cytosol)
   Genes: WP_000357288.1 or SA24_RS14980

13. N-Acetylglucosamine-6-Phosphate Deacetylase, EC 3.5.1.25
   N-acetyl-D-glucosamine 6-phosphate(2-) + H2O => Acetate + D-Glucosamine 6-phosphate  (cytosol)
   Genes: SA24_RS28060 or WP_000271186.1

14. Glucosamine-6-Phosphate Deaminase, EC 3.5.99.6
   D-Glucosamine 6-phosphate + H2O => D-Fructose 6-phosphate + Ammonium  (cytosol)
   Genes: WP_001237059.1 or SA24_RS28055

15. Glutamine-Fructose-6-Phosphate Transaminase, EC 2.6.1.16
   D-Fructose 6-phosphate + L-glutamine => D-Glucosamine 6-phosphate + L-glutamate  (cytosol)
   Genes: 1265660.3.3944.peg

16. Hexosaminidase, EC 3.2.1.52
   N,N-diacetylchitobiose + H2O <=> 2 N-acetyl-D-glucosamine  (cytosol)
   Genes: WP_000529340.1

17. N-Acetylglucosamine Kinase, EC 2.7.1.59
   N-acetyl-D-glucosamine + ATP => N-acetyl-D-glucosamine 6-phosphate(2-) + ADP + H+  (cytosol)

18. CDPglucose 4,6-hydro-lyase, EC 4.2.1.45
   CDPglucose => CDP-4-dehydro-6-deoxy-D-glucose + H2O  (cytosol)
   Genes: SA24_RS22205 or (SA24_RS18040 or WP_001115217.1)

19. UDPglucosamine 4-epimerase
   UDP-glucosamine <=> UDP-galactosamine  (cytosol)
   Genes: SA24_RS22215 or SA24_RS17970 or WP_001265467.1

20. Hexokinase (D-Glucosamine:ATP), EC 2.7.1.1, 2.7.1.8
   ATP + D-Glucosamine => ADP + D-Glucosamine 6-phosphate + H+  (cytosol)

Genes: SA24_RS17560, WP_000816454.1, SA24_RS15140, WP_001029668.1, SA24_RS28060, WP_000271186.1, WP_000529340.1, SA24_RS15130, WP_000054439.1, SA24_RS15125, WP_000208983.1, WP_000830109.1, SA24_RS22205, SA24_RS18040, WP_001115217.1, SA24_RS22215, SA24_RS17970, WP_001265467.1, WP_001237059.1, SA24_RS28055, 1265660.3.3944.peg, WP_000011233.1, SA24_RS25055, SA24_RS25050, WP_000565950.1, SA24_RS27625, WP_000357288.1, SA24_RS14980, 1265660.3.3943_5_4.peg